Path2Models BMID000000141269: Biosynthesis of siderophore group nonribosomal peptides
Organism: Polymorphum gilvum (strain LMG 25793 / CGMCC 1.9160 / SL003B-26A1)
3 reactions and 3 genes.
The model assigns no subsystems; reactions are grouped by the KEGG pathway of their KEGG reaction, so a group may be only a fragment of its pathway. Arrows are two-way because the pipeline did not curate directions.

- H(+) + NADH(2-) + 2,3-dihydroxybenzoate <-> 2,3-dihydroxy-2,3-dihydrobenzoate + NAD(+) in the intracellular. 2,3-dihydro-2,3-dihydroxybenzoate:NAD+ oxidoreductase (EC 1.3.1.28), no gene assigned. KEGG R01505.
- H2O + isochorismate(2-) <-> 2,3-dihydroxy-2,3-dihydrobenzoate + pyruvate in the intracellular. Isochorismate pyruvate-hydrolase (EC 3.3.2.1), encoded by MetaCyc_GJ0L_1992_MONOMER or MetaCyc_GJ0L_3875_MONOMER. KEGG R03037.
- chorismate(2-) <-> isochorismate(2-) in the intracellular. chorismate hydroxymutase (EC 5.4.4.2, 5.4.99.6), encoded by MetaCyc_GJ0L_2581_MONOMER. KEGG R01717.

Genes: MetaCyc_GJ0L_1992_MONOMER, MetaCyc_GJ0L_3875_MONOMER, MetaCyc_GJ0L_2581_MONOMER